EMBL GEMs Peptoniphilus grossensis 35 6 1: Membrane Lipid Metabolism
Organism: Peptoniphilus grossensis 35 6 1
36 reactions and 13 genes.
The model file names no subsystems; reactions are grouped by the subsystem or pathway that their identifiers have in BiGG, VMH, KEGG or MetaCyc, so a group may be only a fragment of its pathway.

1. Acetyl-CoA C-acetyltransferase (ACACT1r), EC 2.3.1.9
   2 Acetyl-CoA <-> Acetoacetyl-CoA + CoA  (cytosol)
   Genes: WP_075660199.1

2. 3-hydroxyacyl-CoA dehydrogenase (acetoacetyl-CoA) (HACD1), EC 1.1.1.35
   Acetoacetyl-CoA + H+ + NADH <-> (S)-3-Hydroxybutanoyl-CoA + NAD+  (cytosol)
   Genes: WP_075660201.1

3. 3-hydroxyacyl-CoA dehydratase (3-hydroxybutanoyl-CoA) (ECOAH1), EC 4.2.1.55
   (S)-3-Hydroxybutanoyl-CoA <-> Crotonoyl-CoA + H2O  (cytosol)
   Genes: WP_075660200.1

4. Acyl-CoA dehydrogenase (butanoyl-CoA) (ACOAD1f), EC 1.3.99.3
   Butanoyl-CoA + FAD <-> Crotonoyl-CoA + FADH2  (cytosol)
   Genes: WP_075659532.1

5. Acetyl-CoA C-acyltransferase (butanoyl-CoA) (r) (ACACT2r), EC 2.3.1.9
   Acetyl-CoA + Butanoyl-CoA <-> 3-Oxohexanoyl-CoA + CoA  (cytosol)
   Genes: WP_075660199.1

6. 3-hydroxyacyl-CoA dehydrogenase (3-oxohexanoyl-CoA) (HACD2), EC 1.1.1.35
   3-Oxohexanoyl-CoA + H+ + NADH <-> (S)-3-Hydroxyhexanoyl-CoA + NAD+  (cytosol)
   Genes: WP_075660201.1

7. 3-hydroxyacyl-CoA dehydratase (3-hydroxyhexanoyl-CoA) (ECOAH2), EC 4.2.1.74
   (S)-3-Hydroxyhexanoyl-CoA <-> H2O + Trans-Hex-2-enoyl-CoA  (cytosol)
   Genes: WP_075660200.1

8. Acyl-CoA dehydrogenase (hexanoyl-CoA) (ACOAD2f), EC 1.3.99.3
   FAD + Hexanoyl-CoA (n-C6:0CoA) <-> FADH2 + Trans-Hex-2-enoyl-CoA  (cytosol)
   Genes: WP_075659532.1

9. Acetyl-CoA carboxylase (ACCOAC), EC 6.4.1.2
   Acetyl-CoA + ATP + Bicarbonate -> ADP + H+ + Malonyl-CoA + Phosphate  (cytosol)
   Genes: WP_075658774.1 and WP_075658776.1 and WP_075658778.1 and WP_083635509.1

10. Malonyl-CoA-ACP transacylase (MCOATA), EC 2.3.1.86
   Acyl carrier protein + Malonyl-CoA <-> CoA + Malonyl-[acyl-carrier protein]  (cytosol)
   Genes: WP_075658772.1 and WP_075658785.1

11. Beta-ketoacyl-ACP synthase (KAS14), EC 2.3.1.86
   Acetyl-ACP + H+ + Malonyl-[acyl-carrier protein] -> Acyl carrier protein + Acetoacetyl-ACP + CO2  (cytosol)
   Genes: WP_075658789.1 or (WP_075658779.1 and WP_075658789.1)

12. Acetyl-CoA ACP transacylase (ACOATA), EC 2.3.1.86
   Acyl carrier protein + Acetyl-CoA <-> Acetyl-ACP + CoA  (cytosol)
   Genes: WP_075658779.1 or WP_075658789.1

13. Beta-ketoacyl-ACP synthase (2) (KAS15), EC 2.3.1.180
   Acetyl-CoA + H+ + Malonyl-[acyl-carrier protein] -> Acetoacetyl-ACP + CO2 + CoA  (cytosol)
   Genes: WP_075658779.1 or WP_075658789.1 or (WP_075658779.1 and WP_075658789.1)

14. 3-hydroxy-myristoyl-ACP synthesis (KAS16)
   Dodecanoyl-ACP (n-C12:0ACP) + 2 H+ + Malonyl-[acyl-carrier protein] + NADPH -> (R)-3-Hydroxytetradecanoyl-[acyl-carrier protein] + Acyl carrier protein + CO2 + NADP+  (cytosol)
   Genes: WP_075658779.1 and WP_075658789.1 and WP_075659627.1

15. Malonyl-ACP decarboxylase (MACPD), EC 4.1.1.87
   H+ + Malonyl-[acyl-carrier protein] -> Acetyl-ACP + CO2  (cytosol)
   Genes: WP_075658789.1

16. Acyl-CoA dehydrogenase (octanoyl-CoA) (ACOAD3f), EC 1.3.99.3
   FAD + Octanoyl-CoA (n-C8:0CoA) <-> FADH2 + Trans-Oct-2-enoyl-CoA  (cytosol)
   Genes: WP_075659532.1

17. 3-hydroxyacyl-CoA dehydratase (3-hydroxyoctanoyl-CoA) (ECOAH3), EC 4.2.1.74
   (S)-3-Hydroxyoctanoyl-CoA <-> H2O + Trans-Oct-2-enoyl-CoA  (cytosol)
   Genes: WP_075660200.1

18. Acyl-CoA dehydrogenase (decanoyl-CoA) (ACOAD4f), EC 1.3.99.3
   Decanoyl-CoA (n-C10:0CoA) + FAD <-> Trans-Dec-2-enoyl-CoA + FADH2  (cytosol)
   Genes: WP_075659532.1

19. 3-hydroxyacyl-CoA dehydratase (3-hydroxydecanoyl-CoA) (ECOAH4), EC 4.2.1.74
   (S)-3-Hydroxydecanoyl-CoA <-> Trans-Dec-2-enoyl-CoA + H2O  (cytosol)
   Genes: WP_075660200.1

20. Acyl-CoA dehydrogenase (dodecanoyl-CoA) (ACOAD5f), EC 1.3.99.3
   Dodecanoyl-CoA (n-C12:0CoA) + FAD -> Trans-Dodec-2-enoyl-CoA + FADH2  (cytosol)
   Genes: WP_075659532.1

21. 3-hydroxyacyl-CoA dehydratase (3-hydroxydodecanoyl-CoA) (ECOAH5), EC 4.2.1.74
   (S)-3-Hydroxydodecanoyl-CoA <-> Trans-Dodec-2-enoyl-CoA + H2O  (cytosol)
   Genes: WP_075660200.1

22. Acyl-CoA dehydrogenase (tetradecanoyl-CoA) (ACOAD6f), EC 1.3.99.3
   FAD + Tetradecanoyl-CoA (n-C14:0CoA) <-> FADH2 + Trans-Tetradec-2-enoyl-CoA  (cytosol)
   Genes: WP_075659532.1

23. 3-cis-2-trans-enoyl-CoA isomerase (CTECOAI6), EC 5.3.3.8
   Tetradecenoyl-CoA (n-C14:1CoA) <-> Trans-Tetradec-2-enoyl-CoA  (cytosol)
   Genes: WP_075660200.1

24. 3-hydroxyacyl-CoA dehydratase (3-hydroxytetradecanoyl-CoA) (ECOAH6), EC 4.2.1.74
   (S)-3-Hydroxytetradecanoyl-CoA <-> H2O + Trans-Tetradec-2-enoyl-CoA  (cytosol)
   Genes: WP_075660200.1

25. Acyl-CoA dehydrogenase (hexadecanoyl-CoA) (ACOAD7f), EC 1.3.99.3
   FAD + Palmitoyl-CoA (n-C16:0CoA) <-> FADH2 + Trans-Hexadec-2-enoyl-CoA  (cytosol)
   Genes: WP_075659532.1

26. 3-cis-2-trans-enoyl-CoA isomerase (CTECOAI7), EC 5.3.3.8
   Hexadecenoyl-CoA (n-C16:1CoA) <-> Trans-Hexadec-2-enoyl-CoA  (cytosol)
   Genes: WP_075660200.1

27. 3-hydroxyacyl-CoA dehydratase (3-hydroxyhexadecanoyl-CoA) (ECOAH7), EC 4.2.1.74
   (S)-3-Hydroxyhexadecanoyl-CoA <-> H2O + Trans-Hexadec-2-enoyl-CoA  (cytosol)
   Genes: WP_075660200.1

28. Acyl-CoA dehydrogenase (octadecanoyl-CoA) (ACOAD8f)
   FAD + Stearoyl-CoA (n-C18:0CoA) <-> FADH2 + Trans-Octadec-2-enoyl-CoA  (cytosol)
   Genes: WP_075659532.1

29. 3-cis-2-trans-enoyl-CoA isomerase (CTECOAI8), EC 5.3.3.8
   Octadecenoyl-CoA (n-C18:1CoA) <-> Trans-Octadec-2-enoyl-CoA  (cytosol)
   Genes: WP_075660200.1

30. 3-hydroxyacyl-CoA dehydratase (3-hydroxyoctadecanoyl-CoA) (ECOAH8), EC 4.2.1.134
   (S)-3-Hydroxyoctadecanoyl-CoA <-> H2O + Trans-Octadec-2-enoyl-CoA  (cytosol)
   Genes: WP_075660200.1

31. 3-hydroxyacyl-CoA dehydrogenase (3-oxooctanoyl-CoA) (HACD3), EC 1.1.1.35
   3-Oxooctanoyl-CoA + H+ + NADH <-> (S)-3-Hydroxyoctanoyl-CoA + NAD+  (cytosol)
   Genes: WP_075660201.1

32. 3-hydroxyacyl-CoA dehydrogenase (3-oxodecanoyl-CoA) (HACD4), EC 1.1.1.35
   3-Oxodecanoyl-CoA + H+ + NADH <-> (S)-3-Hydroxydecanoyl-CoA + NAD+  (cytosol)
   Genes: WP_075660201.1

33. 3-hydroxyacyl-CoA dehydrogenase (3-oxododecanoyl-CoA) (HACD5), EC 1.1.1.35
   3-Oxododecanoyl-CoA + H+ + NADH <-> (S)-3-Hydroxydodecanoyl-CoA + NAD+  (cytosol)
   Genes: WP_075660201.1

34. 3-hydroxyacyl-CoA dehydrogenase (3-oxotetradecanoyl-CoA) (HACD6), EC 1.1.1.35
   3-Oxotetradecanoyl-CoA + H+ + NADH <-> (S)-3-Hydroxytetradecanoyl-CoA + NAD+  (cytosol)
   Genes: WP_075660201.1

35. 3-hydroxyacyl-CoA dehydrogenase (3-oxohexadecanoyl-CoA) (HACD7), EC 1.1.1.35
   3-Oxohexadecanoyl-CoA + H+ + NADH <-> (S)-3-Hydroxyhexadecanoyl-CoA + NAD+  (cytosol)
   Genes: WP_075660201.1

36. 3-hydroxyacyl-CoA dehydrogenase (3-oxooctadecanoyl-CoA), peroxisomal (HACD8), EC 1.1.1.35
   3-Oxooctadecanoyl-CoA + H+ + NADH <-> (S)-3-Hydroxyoctadecanoyl-CoA + NAD+  (cytosol)
   Genes: WP_075660201.1

Genes: WP_075660199.1, WP_075658774.1, WP_075658776.1, WP_075658778.1, WP_083635509.1, WP_075659532.1, WP_075658779.1, WP_075658789.1, WP_075660200.1, WP_075660201.1, WP_075659627.1, WP_075658772.1, WP_075658785.1